Valine, leucine and isoleucine degradation in Rickettsia rickettsii str. Hlp#2
Subsystem of Path2Models BMID000000141753, a genome-scale metabolic model of Rickettsia rickettsii str. Hlp#2. It holds 12 reactions and 12 genes.
The model assigns no subsystems; reactions are grouped by the KEGG pathway of their KEGG reaction, so a group may be only a fragment of its pathway. Arrows are two-way because the pipeline did not curate directions.

1. succinyl-CoA:acetoacetate CoA-transferase (MNXR3946_i), EC 2.8.3.5
   acetoacetate + succinyl-CoA(5-) <-> acetoacetyl-CoA(4-) + succinate(2-)  (intracellular)
   Genes: RPK_04960 or RPK_04965

2. Propanoyl-CoA:carbon-dioxide ligase (ADP-forming) (MNXR4384_i), EC 6.4.1.3
   H(+) + (S)-methylmalonyl-CoA(5-) + ADP + phosphate <-> ATP + bicarbonate + propionyl-CoA(4-)  (intracellular)
   Genes: RPK_05245 or RPK_05250

3. L-Isoleucine:oxygen oxidoreductase (deaminating) (MNXR5949_i), EC 1.4.3.2
   H2O + L-isoleucine zwitterion + dioxygen <-> NH4(+) + hydrogen peroxide + (S)-3-methyl-2-oxovalerate  (intracellular)
   Genes: RPK_03160

4. L-Isoleucine:2-oxoglutarate aminotransferase (MNXR31743_i), EC 2.6.1.42, 2.6.1.67
   2-oxoglutarate + L-isoleucine zwitterion <-> (S)-3-methyl-2-oxovalerate + L-glutamate  (intracellular)
   Genes: RPK_03160

5. R07603 (MNXR60447_i), EC 1.2.4.4
   2 H(+) + (S)-3-methyl-2-oxovalerate + Thiamine diphosphate <-> CO(2) + 2-Methyl-1-hydroxybutyl-TPP  (intracellular)
   Genes: RPK_02220 or RPK_06750

6. R07604 (MNXR60448_i), EC 1.2.4.4
   H(+) + [Dihydrolipoyllysine-residue (2-methylpropanoyl)transferase] S-(2-methylbutanoyl)dihydrolipoyllysine + Thiamine diphosphate <-> 2-Methyl-1-hydroxybutyl-TPP + Enzyme N6-(lipoyl)lysine  (intracellular)
   Genes: RPK_02220 or RPK_06750

7. enzyme N6-(dihydrolipoyl)lysine:NAD+ oxidoreductase (MNXR60456_i), EC 1.8.1.4
   H(+) + NADH(2-) + Enzyme N6-(lipoyl)lysine <-> dihydrolipoylprotein + NAD(+)  (intracellular)
   Genes: RPK_02220 or RPK_06750 or RPK_01255 or RPK_01265 or RPK_01940 or RPK_01945 or RPK_02605

8. (S)-2-methylbutanoyl-CoA:enzyme N6-(dihydrolipoyl)lysine S-(2-methylbutanoyl)transferase (MNXR59455_i), EC 2.3.1.168
   dihydrolipoylprotein + 2-methylbutanoyl-CoA <-> CoA + [Dihydrolipoyllysine-residue (2-methylpropanoyl)transferase] S-(2-methylbutanoyl)dihydrolipoyllysine  (intracellular)
   Genes: RPK_02220 or RPK_06750

9. L-leucine:NAD+ oxidoreductase (deaminating) (MNXR5732_i), EC 1.4.1.9
   H(+) + NADH(2-) + NH4(+) + 4-methyl-2-oxopentanoate <-> L-leucine zwitterion + H2O + NAD(+)  (intracellular)
   Genes: RPK_03160

10. L-Leucine:2-oxoglutarate aminotransferase (MNXR31792_i), EC 2.6.1.42, 2.6.1.6, 2.6.1.67
   4-methyl-2-oxopentanoate + L-glutamate <-> L-leucine zwitterion + 2-oxoglutarate  (intracellular)
   Genes: RPK_03160

11. L-Valine:2-oxoglutarate aminotransferase (MNXR32586_i), EC 2.6.1.42, 2.6.1.6
   3-methyl-2-oxobutanoate + L-glutamate <-> L-valine zwitterion + 2-oxoglutarate  (intracellular)
   Genes: RPK_03160

12. L-Valine:NAD+ oxidoreductase(deaminating) (MNXR14818_i), EC 1.4.1.23, 1.4.1.9
   H(+) + NADH(2-) + NH4(+) + 3-methyl-2-oxobutanoate <-> L-valine zwitterion + H2O + NAD(+)  (intracellular)
   Genes: RPK_03160

Genes: RPK_02220, RPK_06750, RPK_01255, RPK_01265, RPK_01940, RPK_01945, RPK_02605, RPK_04960, RPK_04965, RPK_03160, RPK_05245, RPK_05250